One subsystem of AGORA2 Escherichia coli 9 0111, a genome-scale metabolic model of Escherichia coli 9 0111, version 2.01: 208 reactions and 74 genes (part 2 of 2).

reaction | equation | compartment | EC | gene rule | PMID
isotetradecanoyl-1-acylglycerol-3-phosphate O-acyltransferase | 1-isotetradecanoyl-sn-glycerol 3-phosphate (12-methyl-tridecanoyl, iso-C14) + fa1coa,Iso-C14:0 CoA Isotetradecanoyl-CoA → CoA + H+ + 1,2-diisotetradecanoyl-sn-glycerol 3-phosphate (12-methyl-tridecanoyl, iso-C14) | cytosol | 2.3.1.51 | WP_000965703.1 or EC90111_RS07240 | -
isotetradecanoyl-phosphatidate cytidylyltransferase | CTP + H+ + 1,2-diisotetradecanoyl-sn-glycerol 3-phosphate (12-methyl-tridecanoyl, iso-C14) → CDP-1,2-diisotetradecanoylglycerol (12-methyl-tridecanoyl, iso-C14) + Diphosphate | cytosol | 2.7.7.41 | EC90111_RS17015 or WP_000922445.1 or EC90111_RS09360 | -
isotetradecanoyl-CDPdiacylglycerolsn-glycerol-3-phosphate 3-phosphatidyltransferase | CDP-1,2-diisotetradecanoylglycerol (12-methyl-tridecanoyl, iso-C14) + Glycerol 3-phosphate → CMP + H+ + Phosphatidylglycerophosphate (12-methyltridecanoyl, iso-C14) | cytosol | 2.7.8.5 | EC90111_RS17020 or WP_001160187.1 or EC90111_RS00530 | -
isotetradecanoyl-Phosphatidylglycerophosphate phosphohydrolase | H2O + Phosphatidylglycerophosphate (12-methyltridecanoyl, iso-C14) → Phosphatidylglycerol (12-methyltridecanoyl, iso-C14) + phosphate | cytosol | 3.1.3.27 | (WP_000154044.1 or EC90111_RS02555) or (WP_001256538.1 or EC90111_RS17500) | -
isotetradecanoyl-CDPdiacylglycerol-serine O-phosphatidyltransferase | CDP-1,2-diisotetradecanoylglycerol (12-methyl-tridecanoyl, iso-C14) + L-serine → CMP + H+ + Phosphatidylserine (12-methyl-tridecanoyl, iso-C14) | cytosol | 2.7.8.8 | EC90111_RS22485 | -
isotetradecanoyl-phosphatidylserine decarboxylase | H+ + Phosphatidylserine (12-methyl-tridecanoyl, iso-C14) → CO2 + Phosphatidylethanolamine (12-methyl-tridecanoyl, iso-C14) | cytosol | 4.1.1.65 | EC90111_RS08935 | -
isopentadecanoyl-glycerol-3-phosphate O-acyltransferase | Glycerol 3-phosphate + H+ + fa3coa,Iso-C15:0 CoA Isopentadecanoyl-CoA → 1-isopentadecanoyl-sn-glycerol 3-phosphate (13-methyl-tetradecanoyl, iso-C15) + CoA | cytosol | 2.3.1.15 | (EC90111_RS19200 or WP_001272796.1) or (EC90111_RS25520 and EC90111_RS07070) | -
isopentadecanoyl-1-acylglycerol-3-phosphate O-acyltransferase | 1-isopentadecanoyl-sn-glycerol 3-phosphate (13-methyl-tetradecanoyl, iso-C15) + fa3coa,Iso-C15:0 CoA Isopentadecanoyl-CoA → CoA + H+ + 1,2-diisopentadecanoyl-sn-glycerol 3-phosphate (13-methyl-tetradecanoyl, iso-C15) | cytosol | 2.3.1.51 | EC90111_RS07240 or WP_000965703.1 | -
isopentadecanoyl-phosphatidate cytidylyltransferase | CTP + H+ + 1,2-diisopentadecanoyl-sn-glycerol 3-phosphate (13-methyl-tetradecanoyl, iso-C15) → CDP-1,2-diisopentadecanoylglycerol (13-methyl-tetradecanoyl, iso-C15) + Diphosphate | cytosol | 2.7.7.41 | EC90111_RS17015 or EC90111_RS09360 or WP_000922445.1 | -
isopentadecanoyl-CDPdiacylglycerolsn-glycerol-3-phosphate 3-phosphatidyltransferase | CDP-1,2-diisopentadecanoylglycerol (13-methyl-tetradecanoyl, iso-C15) + Glycerol 3-phosphate → CMP + H+ + Phosphatidylglycerophosphate (13-methyltetradecanoyl, iso-C15) | cytosol | 2.7.8.5 | WP_001160187.1 or EC90111_RS00530 or EC90111_RS17020 | -
isopentadecanoyl-Phosphatidylglycerophosphate phosphohydrolase | H2O + Phosphatidylglycerophosphate (13-methyltetradecanoyl, iso-C15) → Phosphatidylglycerol (13-methyltetradecanoyl, iso-C15) + phosphate | cytosol | 3.1.3.27 | (EC90111_RS02555 or WP_000154044.1) or (EC90111_RS17500 or WP_001256538.1) | -
isopentadecanoyl-CDPdiacylglycerol-serine O-phosphatidyltransferase | CDP-1,2-diisopentadecanoylglycerol (13-methyl-tetradecanoyl, iso-C15) + L-serine → CMP + H+ + Phosphatidylserine (13-methyl-tetradecanoyl, iso-C15) | cytosol | 2.7.8.8 | EC90111_RS22485 | -
isopentadecanoyl-phosphatidylserine decarboxylase | H+ + Phosphatidylserine (13-methyl-tetradecanoyl, iso-C15) → CO2 + Phosphatidylethanolamine (13-methyl-tetradecanoyl, iso-C15) | cytosol | 4.1.1.65 | EC90111_RS08935 | -
isohexadecanoyl-glycerol-3-phosphate O-acyltransferase | Glycerol 3-phosphate + H+ + fa6coa,Iso-C16:0 CoA Isohexadecanoyl-CoA → 1-isohexadecanoyl-sn-glycerol 3-phosphate (14-methyl-pentadecanoyl, iso-C16) + CoA | cytosol | 2.3.1.15 | (EC90111_RS19200 or WP_001272796.1) or (EC90111_RS07070 and EC90111_RS25520) | -
isohexadecanoyl-1-acylglycerol-3-phosphate O-acyltransferase | 1-isohexadecanoyl-sn-glycerol 3-phosphate (14-methyl-pentadecanoyl, iso-C16) + fa6coa,Iso-C16:0 CoA Isohexadecanoyl-CoA → CoA + H+ + 1,2-diisohexadecanoyl-sn-glycerol 3-phosphate (14-methyl-pentadecanoyl, iso-C16) | cytosol | 2.3.1.51 | EC90111_RS07240 or WP_000965703.1 | -
isohexadecanoyl-phosphatidate cytidylyltransferase | CTP + H+ + 1,2-diisohexadecanoyl-sn-glycerol 3-phosphate (14-methyl-pentadecanoyl, iso-C16) → CDP-1,2-diisohexadecanoylglycerol (14-methyl-pentadecanoyl, iso-C16) + Diphosphate | cytosol | 2.7.7.41 | WP_000922445.1 or EC90111_RS09360 or EC90111_RS17015 | -
isohexadecanoyl-CDPdiacylglycerolsn-glycerol-3-phosphate 3-phosphatidyltransferase | CDP-1,2-diisohexadecanoylglycerol (14-methyl-pentadecanoyl, iso-C16) + Glycerol 3-phosphate → CMP + H+ + Phosphatidylglycerophosphate (14-methylpentadecanoyl, iso-C16) | cytosol | 2.7.8.5 | EC90111_RS17020 or EC90111_RS00530 or WP_001160187.1 | -
isohexadecanoyl-Phosphatidylglycerophosphate phosphohydrolase | H2O + Phosphatidylglycerophosphate (14-methylpentadecanoyl, iso-C16) → Phosphatidylglycerol (14-methylpentadecanoyl, iso-C16) + phosphate | cytosol | 3.1.3.27 | (EC90111_RS02555 or WP_000154044.1) or (WP_001256538.1 or EC90111_RS17500) | -
isohexadecanoyl-CDPdiacylglycerol-serine O-phosphatidyltransferase | CDP-1,2-diisohexadecanoylglycerol (14-methyl-pentadecanoyl, iso-C16) + L-serine → CMP + H+ + Phosphatidylserine (14-methyl-pentadecanoyl, iso-C16) | cytosol | 2.7.8.8 | EC90111_RS22485 | -
isohexadecanoyl-phosphatidylserine decarboxylase | H+ + Phosphatidylserine (14-methyl-pentadecanoyl, iso-C16) → CO2 + Phosphatidylethanolamine (14-methyl-pentadecanoyl, iso-C16) | cytosol | 4.1.1.65 | EC90111_RS08935 | -
isoheptadecanoyl-glycerol-3-phosphate O-acyltransferase | Glycerol 3-phosphate + fa11coa, Iso-C17:0 CoA Isoheptadecanoyl-CoA → 1-isoheptadecanoyl-sn-glycerol 3-phosphate (15-methyl-hexadecanoyl, iso-C17) + CoA | cytosol | 2.3.1.15 | (EC90111_RS19200 or WP_001272796.1) or (EC90111_RS07070 and EC90111_RS25520) | -
isoheptadecanoyl-1-acylglycerol-3-phosphate O-acyltransferase | 1-isoheptadecanoyl-sn-glycerol 3-phosphate (15-methyl-hexadecanoyl, iso-C17) + fa11coa, Iso-C17:0 CoA Isoheptadecanoyl-CoA → CoA + 1,2-diisoheptadecanoyl-sn-glycerol 3-phosphate (15-methyl-hexadecanoyl, iso-C17) | cytosol | 2.3.1.51 | WP_000965703.1 or EC90111_RS07240 | -
isoheptadecanoyl-phosphatidate cytidylyltransferase | CTP + H+ + 1,2-diisoheptadecanoyl-sn-glycerol 3-phosphate (15-methyl-hexadecanoyl, iso-C17) → CDP-1,2-diisoheptadecanoylglycerol (15-methyl-hexadecanoyl, iso-C17) + Diphosphate | cytosol | 2.7.7.41 | EC90111_RS09360 or WP_000922445.1 or EC90111_RS17015 | -
isoheptadecanoyl-CDPdiacylglycerolsn-glycerol-3-phosphate 3-phosphatidyltransferase | CDP-1,2-diisoheptadecanoylglycerol (15-methyl-hexadecanoyl, iso-C17) + Glycerol 3-phosphate → CMP + H+ + Phosphatidylglycerophosphate (15-methyl-hexadecanoyl, iso-C17) | cytosol | 2.7.8.5 | EC90111_RS17020 or EC90111_RS00530 or WP_001160187.1 | -
isoheptadecanoyl-Phosphatidylglycerophosphate phosphohydrolase | H2O + Phosphatidylglycerophosphate (15-methyl-hexadecanoyl, iso-C17) → Phosphatidylglycerol (15-methyl-hexadecanoyl, iso-C17) + phosphate | cytosol | 3.1.3.27 | (WP_000154044.1 or EC90111_RS02555) or (WP_001256538.1 or EC90111_RS17500) | -
isoheptadecanoyl-CDPdiacylglycerol-serine O-phosphatidyltransferase | CDP-1,2-diisoheptadecanoylglycerol (15-methyl-hexadecanoyl, iso-C17) + L-serine → CMP + H+ + Phosphatidylserine (15-methyl-hexadecanoyl, iso-C17) | cytosol | 2.7.8.8 | EC90111_RS22485 | -
isoheptadecanoyl-phosphatidylserine decarboxylase | H+ + Phosphatidylserine (15-methyl-hexadecanoyl, iso-C17) → CO2 + Phosphatidylethanolamine (15-methyl-hexadecanoyl, iso-C17) | cytosol | 4.1.1.65 | EC90111_RS08935 | -
Glycerol-3-Phosphate Dehydrogenase (NAD) | Glycerol 3-phosphate + NAD+ ⇌ Dihydroxyacetone phosphate + H+ + NADH | cytosol | 1.1.1.94 | EC90111_RS10275 or EC90111_RS10275 | -
Alkaline Phosphatase | Dihydroxyacetone phosphate + H2O → glycerone + phosphate | cytosol | 3.1.3.1 | EC90111_RS02385 or WP_001297128.1 or EC90111_RS16795 | -
Acyl-CoA:glycerone-phosphate O-acyltransferase | Acyl coenzyme A + Dihydroxyacetone phosphate ⇌ 1-acylglycerone 3-phosphate(2-) + CoA + H+ | cytosol | - | EC90111_RS19360 or WP_001122789.1 | -
glycerol-3-phosphate dehydrogenase (NADP) | Glycerol 3-phosphate + NADP+ → Dihydroxyacetone phosphate + H+ + NADPH | cytosol | 1.1.1.94 | EC90111_RS10275 or EC90111_RS10275 | -
glycerol-3-phosphate dehydrogenase (ubiquinone-8) | Glycerol 3-phosphate + Ubiquinone-8 → Dihydroxyacetone phosphate + Ubiquinol-8 | cytosol | 1.1.99.5 | WP_000448153.1 | -
glycerol-3-phosphate dehydrogenase (menaquinone-8) | Glycerol 3-phosphate + Menaquinone 8 → Dihydroxyacetone phosphate + Menaquinol 8 | cytosol | 1.1.99.5 | EC90111_RS16135 or ((WP_000857257.1 or EC90111_RS20915) and (WP_001209921.1 or EC90111_RS20920)) | -
glycerol-3-phosphate dehydrogenase (demethylmenaquinone-8) | 2-Demethylmenaquinone 8 + Glycerol 3-phosphate → 2-Demethylmenaquinol 8 + Dihydroxyacetone phosphate | cytosol | 1.1.99.5 | EC90111_RS16135 or ((EC90111_RS20915 or WP_000857257.1) and (EC90111_RS20920 or WP_001209921.1)) | -
glycerol 3 phosphate dehydrogenase FAD irreversible | FAD + Glycerol 3-phosphate → Dihydroxyacetone phosphate + FADH2 | cytosol | - | (EC90111_RS20920 or WP_001209921.1) or EC90111_RS16135 or (EC90111_RS20915 or WP_000857257.1) or WP_000448153.1 | -
Phosphatidylserine syntase (n-C14:0) | CDP-1,2-ditetradecanoylglycerol + L-serine → CMP + H+ + phosphatidylserine (ditetradecanoyl, n-C14:0) | cytosol | 2.7.8.8 | EC90111_RS22485 | -
Phosphatidylserine decarboxylase (n-C14:0) | H+ + phosphatidylserine (ditetradecanoyl, n-C14:0) → CO2 + phosphatidylethanolamine (ditetradecanoyl, n-C14:0) | cytosol | 4.1.1.65 | EC90111_RS08935 | -
N-Acyl-L-amino-acid amidohydrolase | N-Acyl-L-amino acid + H2O ⇌ R total + H+ + L-2-Amino acid | cytosol | - | WP_001277801.1 | -
2-Lysophosphatidylcholine acylhydrolase | 2 H2O + Phosphatidylcholine ⇌ R total 2 position + R total + sn-Glycero-3-phosphocholine + 2 H+ | cytosol | - | WP_032320322.1 | -
L-2-Lysophosphatidylethanolamine aldehydohydrolase | 2-Acyl-sn-glycero-3-phosphoethanolamine + H2O ⇌ R total + sn-Glycero-3-phosphoethanolamine | cytosol | - | WP_032320322.1 | -
Glycerophosphodiester phosphodiesterase (Glycerophosphoethanolamine) | sn-Glycero-3-phosphoethanolamine + H2O → Ethanolamine + Glycerol 3-phosphate + H+ | cytosol | 3.1.4.46 | (EC90111_RS16010 or WP_000768973.1 or WP_000073592.1) or EC90111_RS20905 | -
Glycerophosphodiester Phosphodiesterase (Glycerophosphocholine) | sn-Glycero-3-phosphocholine + H2O → Choline + Glycerol 3-phosphate + H+ | cytosol | 3.1.4.2, 3.1.4.46 | (WP_000073592.1 or EC90111_RS16010 or WP_000768973.1) or EC90111_RS20905 | -
Choline dehydrogenase (NADP) | Choline + NADP+ ⇌ betaine aldehyde + H+ + NADPH | cytosol | - | WP_000737343.1 or EC90111_RS02140 or EC90111_RS12245 or EC90111_RS10365 or EC90111_RS09900 or WP_032351444.1 or WP_001349988.1 or EC90111_RS08400 or EC90111_RS12815 | -
6-carboxyhexanoate-CoA ligase | ATP + CoA + Pimelate → AMP + Pimeloyl-CoA + Diphosphate | cytosol | 6.2.1.14 | - | -
diacylglycerol kinase (n-C12:0) | 1,2-Diacyl-sn-glycerol (didodecanoyl, n-C12:0) + ATP → ADP + H+ + 1,2-didodecanoyl-sn-glycerol 3-phosphate | cytosol | 2.7.1.107 | EC90111_RS19195 or WP_000002908.1 | -
diacylglycerol kinase (n-C14:0) | 1,2-Diacyl-sn-glycerol (ditetradecanoyl, n-C14:0) + ATP → ADP + H+ + 1,2-ditetradecanoyl-sn-glycerol 3-phosphate | cytosol | 2.7.1.107 | WP_000002908.1 or EC90111_RS19195 | -
diacylglycerol kinase (n-C14:1) | 1,2-Diacyl-sn-glycerol (ditetradec-7-enoyl, n-C14:1) + ATP → ADP + H+ + 1,2-ditetradec-7-enoyl-sn-glycerol 3-phosphate | cytosol | 2.7.1.107 | EC90111_RS19195 or WP_000002908.1 | -
diacylglycerol kinase (n-C16:0) | 1,2-Diacyl-sn-glycerol (dihexadecanoyl, n-C16:0) + ATP → ADP + H+ + 1,2-dihexadecanoyl-sn-glycerol 3-phosphate | cytosol | 2.7.1.107 | WP_000002908.1 or EC90111_RS19195 | -
diacylglycerol kinase (n-C16:1) | 1,2-Diacyl-sn-glycerol (dihexadec-9-enoyl, n-C16:1) + ATP → ADP + H+ + 1,2-dihexadec-9-enoyl-sn-glycerol 3-phosphate | cytosol | 2.7.1.107 | EC90111_RS19195 or WP_000002908.1 | -
diacylglycerol kinase (n-C18:0) | 1,2-Diacyl-sn-glycerol (dioctadecanoyl, n-C18:0) + ATP → ADP + H+ + 1,2-dioctadecanoyl-sn-glycerol 3-phosphate | cytosol | 2.7.1.107 | EC90111_RS19195 or WP_000002908.1 | -
diacylglycerol kinase (n-C18:1) | 1,2-Diacyl-sn-glycerol (dioctadec-11-enoyl, n-C18:1) + ATP → ADP + H+ + 1,2-dioctadec-11-enoyl-sn-glycerol 3-phosphate | cytosol | 2.7.1.107 | WP_000002908.1 or EC90111_RS19195 | -
Ethanolamine-Phosphate Cytidylyltransferase | (2-Aminoethyl)phosphonate + CTP + H+ → CMP-2-aminoethylphosphonate + Diphosphate | cytosol | 2.7.7.14 | EC90111_RS03785 | -
2-Acyl-sn-glycero-3-phosphocholine acylhydrolase | 2-Acyl-Sn-Glycero-3-Phosphocholine + H2O → R total + sn-Glycero-3-phosphocholine + H+ | cytosol | - | WP_032320322.1 | -
Phosphatidylcholine:Sterol O-Acyltransferase | cholesterol + Phosphatidylcholine → lysophosphatidylcholine + cholesterol ester | cytosol | 2.3.1.43 | WP_000524966.1 or WP_000118827.1 or EC90111_RS11615 | -
Lysophospholipase | H2O + lysophosphatidylcholine → R total + sn-Glycero-3-phosphocholine + H+ | cytosol | - | WP_032320322.1 | -
Lysolecithin 2,3-acylmutase | 2-Acyl-Sn-Glycero-3-Phosphocholine ⇌ lysophosphatidylcholine | cytosol | - | WP_000071143.1 or EC90111_RS06485 | -
anteisoheptadecanoyl-Diacylglycerol kinase | 1,2-Dianteisoheptadecanoyl-sn-glycerol + ATP → ADP + H+ + 1,2-dianteisoheptadecanoyl-sn-glycerol 3-phosphate (14-methyl-hexadecanoyl, anteiso-C17) | cytosol | 2.7.1.107 | WP_000002908.1 or EC90111_RS19195 | -
anteisopentadecanoyl-Diacylglycerol kinase | 1,2-Dianteisopentadecanoyl-sn-glycerol + ATP → ADP + H+ + 1,2-dianteisopentadecanoyl-sn-glycerol 3-phosphate (12-methyl-tetradecanoyl, anteiso-C15) | cytosol | 2.7.1.107 | WP_000002908.1 or EC90111_RS19195 | -
isoheptadecanoyl-Diacylglycerol kinase | 1,2-Diisoheptadecanoyl-sn-glycerol + ATP → ADP + H+ + 1,2-diisoheptadecanoyl-sn-glycerol 3-phosphate (15-methyl-hexadecanoyl, iso-C17) | cytosol | 2.7.1.107 | EC90111_RS19195 or WP_000002908.1 | -
isohexadecanoyl-Diacylglycerol kinase | 1,2-Diisohexadecanoyl-sn-glycerol + ATP → ADP + H+ + 1,2-diisohexadecanoyl-sn-glycerol 3-phosphate (14-methyl-pentadecanoyl, iso-C16) | cytosol | 2.7.1.107 | WP_000002908.1 or EC90111_RS19195 | -
isopentadecanoyl-Diacylglycerol kinase | 1,2-Diisopentadecanoyl-sn-glycerol + ATP → ADP + H+ + 1,2-diisopentadecanoyl-sn-glycerol 3-phosphate (13-methyl-tetradecanoyl, iso-C15) | cytosol | 2.7.1.107 | EC90111_RS19195 or WP_000002908.1 | -
isotetradecanoyl-Diacylglycerol kinase | 1,2-Diisotetradecanoyl-sn-glycerol + ATP → ADP + H+ + 1,2-diisotetradecanoyl-sn-glycerol 3-phosphate (12-methyl-tridecanoyl, iso-C14) | cytosol | 2.7.1.107 | WP_000002908.1 or EC90111_RS19195 | -
Lysophospholipase L1 (2-acylglycerophosphoethanolamine, n-C12:0) | 1-Acyl-sn-glycero-3-phosphoethanolamine (n-C12:0) + H2O → laurate + sn-Glycero-3-phosphoethanolamine + H+ | cytosol | 3.1.1.5 | WP_000487654.1 or EC90111_RS13055 | -
Lysophospholipase L1 (2-acylglycerophosphoethanolamine, n-C14:0) | 1-Acyl-sn-glycero-3-phosphoethanolamine (n-C14:0) + H2O → sn-Glycero-3-phosphoethanolamine + H+ + tetradecanoate (n-C14:0) | cytosol | 3.1.1.5 | WP_000487654.1 or EC90111_RS13055 | -
Lysophospholipase L1 (2-acylglycerophosphoethanolamine, n-C14:1) | 1-Acyl-sn-glycero-3-phosphoethanolamine (n-C14:1) + H2O → sn-Glycero-3-phosphoethanolamine + H+ + tetradecenoate (n-C14:1) | cytosol | 3.1.1.5 | WP_000487654.1 or EC90111_RS13055 | -
Lysophospholipase L1 (2-acylglycerophosphoethanolamine, n-C16:0) | 1-Acyl-sn-glycero-3-phosphoethanolamine (n-C16:0) + H2O → sn-Glycero-3-phosphoethanolamine + H+ + Hexadecanoate (n-C16:0) | cytosol | 3.1.1.5 | WP_000487654.1 or EC90111_RS13055 | -
Lysophospholipase L1 (2-acylglycerophosphoethanolamine, n-C16:1) | 1-Acyl-sn-glycero-3-phosphoethanolamine (n-C16:1) + H2O → sn-Glycero-3-phosphoethanolamine + H+ + Hexadecenoate (n-C16:1) | cytosol | 3.1.1.5 | WP_000487654.1 or EC90111_RS13055 | -
Lysophospholipase L1 (2-acylglycerophosphoethanolamine, n-C18:0) | 1-Acyl-sn-glycero-3-phosphoethanolamine (n-C18:0) + H2O → sn-Glycero-3-phosphoethanolamine + H+ + octadecanoate (n-C18:0) | cytosol | 3.1.1.5 | WP_000487654.1 or EC90111_RS13055 | -
Lysophospholipase L1 (2-acylglycerophosphoethanolamine, n-C18:1) | 1-Acyl-sn-glycero-3-phosphoethanolamine (n-C18:1) + H2O → sn-Glycero-3-phosphoethanolamine + H+ + octadecenoate (n-C18:1) | cytosol | 3.1.1.5 | WP_000487654.1 or EC90111_RS13055 | -
Lysophospholipase L1 (2-acylglycerophosphoglycerol, n-C12:0) | 1-Acyl-sn-glycero-3-phosphoglycerol (n-C12:0) + H2O → laurate + Glycerophosphoglycerol + H+ | cytosol | 3.1.1.5 | WP_000487654.1 or EC90111_RS13055 | -
Glycerophosphodiester phosphodiesterase (Glycerophosphoglycerol) | Glycerophosphoglycerol + H2O → Glycerol 3-phosphate + Glycerol + H+ | cytosol | 3.1.4.46 | (EC90111_RS16010 or WP_000768973.1 or WP_000073592.1) or EC90111_RS20905 | -
Lysophospholipase L1 (2-acylglycerophosphoglycerol, n-C14:0) | 1-Acyl-sn-glycero-3-phosphoglycerol (n-C14:0) + H2O → Glycerophosphoglycerol + H+ + tetradecanoate (n-C14:0) | cytosol | 3.1.1.5 | WP_000487654.1 or EC90111_RS13055 | -
Lysophospholipase L1 (2-acylglycerophosphoglycerol, n-C14:1) | 1-Acyl-sn-glycero-3-phosphoglycerol (n-C14:1) + H2O → Glycerophosphoglycerol + H+ + tetradecenoate (n-C14:1) | cytosol | 3.1.1.5 | EC90111_RS13055 or WP_000487654.1 | -
Lysophospholipase L1 (2-acylglycerophosphoglycerol, n-C16:0) | 1-Acyl-sn-glycero-3-phosphoglycerol (n-C16:0) + H2O → Glycerophosphoglycerol + H+ + Hexadecanoate (n-C16:0) | cytosol | 3.1.1.5 | WP_000487654.1 or EC90111_RS13055 | -
Lysophospholipase L1 (2-acylglycerophosphoglycerol, n-C16:1) | 1-Acyl-sn-glycero-3-phosphoglycerol (n-C16:1) + H2O → Glycerophosphoglycerol + H+ + Hexadecenoate (n-C16:1) | cytosol | 3.1.1.5 | EC90111_RS13055 or WP_000487654.1 | -
Lysophospholipase L1 (2-acylglycerophosphoglycerol, n-C18:0) | 1-Acyl-sn-glycero-3-phosphoglycerol (n-C18:0) + H2O → Glycerophosphoglycerol + H+ + octadecanoate (n-C18:0) | cytosol | 3.1.1.5 | EC90111_RS13055 or WP_000487654.1 | -
Lysophospholipase L1 (2-acylglycerophosphoglycerol, n-C18:1) | 1-Acyl-sn-glycero-3-phosphoglycerol (n-C18:1) + H2O → Glycerophosphoglycerol + H+ + octadecenoate (n-C18:1) | cytosol | 3.1.1.5 | WP_000487654.1 or EC90111_RS13055 | -
Lysophospholipase L2 (2-acylglycerophosphotidate, n-C12:0) | 2-dodecanoyl-sn-glycerol 3-phosphate + H2O → laurate + Glycerol 3-phosphate + 2 H+ | cytosol | 3.1.1.5 | WP_000487654.1 or EC90111_RS13055 | -
Lysophospholipase L2 (2-acylglycerophosphotidate, n-C14:0) | 2-tetradecanoyl-sn-glycerol 3-phosphate + H2O → Glycerol 3-phosphate + 2 H+ + tetradecanoate (n-C14:0) | cytosol | 3.1.1.5 | EC90111_RS13055 or WP_000487654.1 | -
Lysophospholipase L2 (2-acylglycerophosphotidate, n-C14:1) | 2-tetradec-7-enoyl-sn-glycerol 3-phosphate + H2O → Glycerol 3-phosphate + 2 H+ + tetradecenoate (n-C14:1) | cytosol | 3.1.1.5 | WP_000487654.1 or EC90111_RS13055 | -
Lysophospholipase L2 (2-acylglycerophosphotidate, n-C16:0) | 2-hexadecanoyl-sn-glycerol 3-phosphate + H2O → Glycerol 3-phosphate + 2 H+ + Hexadecanoate (n-C16:0) | cytosol | 3.1.1.5 | EC90111_RS13055 or WP_000487654.1 | -
Lysophospholipase L2 (2-acylglycerophosphotidate, n-C16:1) | 2-hexadec-9-enoyl-sn-glycerol 3-phosphate + H2O → Glycerol 3-phosphate + 2 H+ + Hexadecenoate (n-C16:1) | cytosol | 3.1.1.5 | EC90111_RS13055 or WP_000487654.1 | -
Lysophospholipase L2 (2-acylglycerophosphotidate, n-C18:0) | 2-octadecanoyl-sn-glycerol 3-phosphate + H2O → Glycerol 3-phosphate + 2 H+ + octadecanoate (n-C18:0) | cytosol | 3.1.1.5 | WP_000487654.1 or EC90111_RS13055 | -
Lysophospholipase L2 (2-acylglycerophosphotidate, n-C18:1) | 2-octadec-11-enoyl-sn-glycerol 3-phosphate + H2O → Glycerol 3-phosphate + 2 H+ + octadecenoate (n-C18:1) | cytosol | 3.1.1.5 | EC90111_RS13055 or WP_000487654.1 | -
Lysophospholipase L2 (2-acylglycerophosphoethanolamine, n-C12:0) | 2-Acyl-sn-glycero-3-phosphoethanolamine (n-C12:0) + H2O → laurate + sn-Glycero-3-phosphoethanolamine + H+ | cytosol | 3.1.1.5 | WP_000487654.1 or EC90111_RS13055 | -
Lysophospholipase L2 (2-acylglycerophosphoethanolamine, n-C14:0) | 2-Acyl-sn-glycero-3-phosphoethanolamine (n-C14:0) + H2O → sn-Glycero-3-phosphoethanolamine + H+ + tetradecanoate (n-C14:0) | cytosol | 3.1.1.5 | WP_000487654.1 or EC90111_RS13055 | -
Lysophospholipase L2 (2-acylglycerophosphoethanolamine, n-C14:1) | 2-Acyl-sn-glycero-3-phosphoethanolamine (n-C14:1) + H2O → sn-Glycero-3-phosphoethanolamine + H+ + tetradecenoate (n-C14:1) | cytosol | 3.1.1.5 | EC90111_RS13055 or WP_000487654.1 | -
Lysophospholipase L2 (2-acylglycerophosphoethanolamine, n-C16:0) | 2-Acyl-sn-glycero-3-phosphoethanolamine (n-C16:0) + H2O → sn-Glycero-3-phosphoethanolamine + H+ + Hexadecanoate (n-C16:0) | cytosol | 3.1.1.5 | EC90111_RS13055 or WP_000487654.1 | -
Lysophospholipase L2 (2-acylglycerophosphoethanolamine, n-C16:1) | 2-Acyl-sn-glycero-3-phosphoethanolamine (n-C16:1) + H2O → sn-Glycero-3-phosphoethanolamine + H+ + Hexadecenoate (n-C16:1) | cytosol | 3.1.1.5 | EC90111_RS13055 or WP_000487654.1 | -
Lysophospholipase L2 (2-acylglycerophosphoethanolamine, n-C18:0) | 2-Acyl-sn-glycero-3-phosphoethanolamine (n-C18:0) + H2O → sn-Glycero-3-phosphoethanolamine + H+ + octadecanoate (n-C18:0) | cytosol | 3.1.1.5 | EC90111_RS13055 or WP_000487654.1 | -
Lysophospholipase L2 (2-acylglycerophosphoethanolamine, n-C18:1) | 2-Acyl-sn-glycero-3-phosphoethanolamine (n-C18:1) + H2O → sn-Glycero-3-phosphoethanolamine + H+ + octadecenoate (n-C18:1) | cytosol | 3.1.1.5 | EC90111_RS13055 or WP_000487654.1 | -
Lysophospholipase L2 (2-acylglycerophosphoglycerol, n-C12:0) | 2-Acyl-sn-glycero-3-phosphoglycerol (n-C12:0) + H2O → laurate + Glycerophosphoglycerol + H+ | cytosol | 3.1.1.5 | WP_000487654.1 or EC90111_RS13055 | -
Lysophospholipase L2 (2-acylglycerophosphoglycerol, n-C14:0) | 2-Acyl-sn-glycero-3-phosphoglycerol (n-C14:0) + H2O → Glycerophosphoglycerol + H+ + tetradecanoate (n-C14:0) | cytosol | 3.1.1.5 | EC90111_RS13055 or WP_000487654.1 | -
Lysophospholipase L2 (2-acylglycerophosphoglycerol, n-C14:1) | 2-Acyl-sn-glycero-3-phosphoglycerol (n-C14:1) + H2O → Glycerophosphoglycerol + H+ + tetradecenoate (n-C14:1) | cytosol | 3.1.1.5 | EC90111_RS13055 or WP_000487654.1 | -
Lysophospholipase L2 (2-acylglycerophosphoglycerol, n-C16:0) | 2-Acyl-sn-glycero-3-phosphoglycerol (n-C16:0) + H2O → Glycerophosphoglycerol + H+ + Hexadecanoate (n-C16:0) | cytosol | 3.1.1.5 | WP_000487654.1 or EC90111_RS13055 | -
Lysophospholipase L2 (2-acylglycerophosphoglycerol, n-C16:1) | 2-Acyl-sn-glycero-3-phosphoglycerol (n-C16:1) + H2O → Glycerophosphoglycerol + H+ + Hexadecenoate (n-C16:1) | cytosol | 3.1.1.5 | EC90111_RS13055 or WP_000487654.1 | -
Lysophospholipase L2 (2-acylglycerophosphoglycerol, n-C18:0) | 2-Acyl-sn-glycero-3-phosphoglycerol (n-C18:0) + H2O → Glycerophosphoglycerol + H+ + octadecanoate (n-C18:0) | cytosol | 3.1.1.5 | EC90111_RS13055 or WP_000487654.1 | -
Lysophospholipase L2 (2-acylglycerophosphoglycerol, n-C18:1) | 2-Acyl-sn-glycero-3-phosphoglycerol (n-C18:1) + H2O → Glycerophosphoglycerol + H+ + octadecenoate (n-C18:1) | cytosol | 3.1.1.5 | WP_000487654.1 or EC90111_RS13055 | -
Serine-phosphoethanolamine ethanolaminephosphohydrolase | H2O + Serine phosphoethanolamine ⇌ O-phosphonatoethanaminium(1-) + H+ + L-serine | cytosol | - | EC90111_RS07190 | -
Phosphoethanolamine Cytidyltransferase | CTP + O-phosphonatoethanaminium(1-) + H+ → CDP-ethanolamine(1-) + Diphosphate | cytosol | 2.7.7.14 | EC90111_RS03785 | -
Alkyl Acylglycerol Phosphoethanolamine Transferase | 1-alkyl 2-acylglycerol + CDP-ethanolamine(1-) + H+ → 1-alkyl 2-acylglycerol 3-phosphoethanolamine + CMP + H2O | cytosol | - | WP_000964131.1 or EC90111_RS01350 | -
S-Adenosyl-L-Methionine:Ethanolamine-Phosphate N-Methyltransferase | S-Adenosyl-L-methionine + O-phosphonatoethanaminium(1-) ⇌ N-methylethanolaminium phosphate(1-) + S-Adenosyl-L-homocysteine + H+ | cytosol | 2.1.1.103 | WP_000139044.1 | -
CTP:N-methylethanolamine-phosphate cytidylyltransferase | N-methylethanolaminium phosphate(1-) + CTP + H+ ⇌ CDP-N-methylethanolamine + Diphosphate | cytosol | - | WP_000246138.1 or EC90111_RS23010 | -

Subsystem: Glycerophospholipid metabolism